One subsystem of EMBL GEMs Prevotella bivia DSM 20514, a genome-scale metabolic model of Prevotella bivia DSM 20514: 91 reactions and 40 genes.
The model file names no subsystems; reactions are grouped by the subsystem or pathway that their identifiers have in BiGG, VMH, KEGG or MetaCyc, so a group may be only a fragment of its pathway.

reaction | equation | compartment | EC | gene rule | PMID
2',3'-cyclic-nucleotide phosphodiesterase (UMP) (periplasm) | 2',3'-Cyclic UMP + H2O => 3'-UMP + H+ | periplasm | 3.1.4.16 | WP_004339023.1 | -
3'-nucleotidase (UMP) (periplasm) | 3'-UMP + H2O => Phosphate + Uridine | periplasm | 3.1.3.6 | WP_004339023.1 | -
2',3'-cyclic-nucleotide phosphodiesterase (CMP) (periplasm) | 2',3'-Cyclic CMP + H2O => 3'-cmp + H+ | periplasm | 3.1.4.16 | WP_004339023.1 | -
3'-nucleotidase (CMP) (periplasm) | 3'-cmp + H2O => Cytidine + Phosphate | periplasm | 3.1.3.6 | WP_004339023.1 | -
2',3'-cyclic-nucleotide phosphodiesterase (AMP) (periplasm) | 2',3'-Cyclic AMP + H2O => 3'-AMP + H+ | periplasm | 3.1.4.16 | WP_004339023.1 | -
3'-nucleotidase (AMP) (periplasm) | 3'-AMP + H2O => Adenosine + Phosphate | periplasm | 3.1.3.6 | WP_004339023.1 | -
2',3'-cyclic-nucleotide phosphodiesterase (GMP) (periplasm) | 2',3'-Cyclic GMP + H2O => 3'-GMP + H+ | periplasm | 3.1.4.16 | WP_004339023.1 | -
3'-nucleotidase (GMP) (periplasm) | 3'-GMP + H2O => Guanosine + Phosphate | periplasm | 3.1.3.6 | WP_004339023.1 | -
Adenylate kinase | AMP + ATP <=> 2 ADP | cytosol | 2.7.4.3 | PREBIDRAFT_RS07180 [WP_004335755_1] | -
Adentylate kinase (GTP) | AMP + GTP <=> ADP + GDP | cytosol | 2.7.4.4 | PREBIDRAFT_RS07180 [WP_004335755_1] or gmk [WP_004335892_1] | -
Ap4A synthetase | 2 ATP + H+ => P1,P4-Bis(5'-adenosyl) tetraphosphate + Diphosphate | cytosol | 2.7.7 | lysS [WP_004337084_1] | -
Ap4A hydrolase | P1,P4-Bis(5'-adenosyl) tetraphosphate + H2O => 2 ADP + 2 H+ | cytosol | 3.6.1.41 | - | -
ATP amine hydrolysis (spontaneous) | ATP + H+ + H2O => ITP + Ammonium | cytosol | 3.5.4.18 | none (spontaneous) | -
Adentylate kinase (ITP) | AMP + ITP <=> ADP + IDP | cytosol | - | PREBIDRAFT_RS07180 [WP_004335755_1] | -
Nucleoside-triphosphatase (ITP) | H2O + ITP => H+ + IDP + Phosphate | cytosol | 3.6.1.5 | rsgA [WP_004337093_1] | -
Nucleoside triphosphate pyrophosphorylase (itp) | H2O + ITP => H+ + IMP + Diphosphate | cytosol | 3.6.1.8 | PREBIDRAFT_RS05765 [WP_004336745_1] | -
5'-nucleotidase (IMP) | H2O + IMP => Inosine + Phosphate | cytosol | 3.1.3.5 | surE [WP_004337118_1] or PREBIDRAFT_RS07230 [WP_004339567_1] | -
Purine-nucleoside phosphorylase (Inosine) | Inosine + Phosphate <=> Hypoxanthine + Alpha-D-Ribose 1-phosphate | cytosol | 2.4.2.15 | PREBIDRAFT_RS04280 [WP_004339315_1] or PREBIDRAFT_RS10575 [WP_004339904_1] | -
Hypoxanthine phosphoribosyltransferase (Hypoxanthine) | Hypoxanthine + 5-Phospho-alpha-D-ribose 1-diphosphate => IMP + Diphosphate | cytosol | 2.4.2.8 | hpt [WP_004335756_1] | -
Purine-nucleoside phosphorylase (Deoxyinosine) | Deoxyinosine + Phosphate <=> 2-Deoxy-D-ribose 1-phosphate + Hypoxanthine | cytosol | 2.4.2.4 | PREBIDRAFT_RS04280 [WP_004339315_1] or PREBIDRAFT_RS10575 [WP_004339904_1] | -
Deoxyuridine phosphorylase | Deoxyuridine + Phosphate <=> 2-Deoxy-D-ribose 1-phosphate + Uracil | cytosol | 2.4.2.4 | PREBIDRAFT_RS04280 [WP_004339315_1] or PREBIDRAFT_RS10575 [WP_004339904_1] | -
Purine-nucleoside phosphorylase (Deoxyadenosine) | Deoxyadenosine + Phosphate <=> 2-Deoxy-D-ribose 1-phosphate + Adenine | cytosol | 2.4.2.1 | PREBIDRAFT_RS04280 [WP_004339315_1] or PREBIDRAFT_RS10575 [WP_004339904_1] | -
Purine-nucleoside phosphorylase (Deoxyguanosine) | Deoxyguanosine + Phosphate <=> 2-Deoxy-D-ribose 1-phosphate + Guanine | cytosol | 2.4.2.4 | PREBIDRAFT_RS04280 [WP_004339315_1] or PREBIDRAFT_RS10575 [WP_004339904_1] | -
Thymidine phosphorylase | Phosphate + Thymidine <=> 2-Deoxy-D-ribose 1-phosphate + Thymine | cytosol | 2.4.2.4 | - | -
Guanine deaminase | Guanine + H+ + H2O => Ammonium + Xanthine | cytosol | 3.5.4.3 | PREBIDRAFT_RS10205 [WP_004339871_1] | -
Purine-nucleoside phosphorylase (Xanthosine) | Phosphate + Xanthosine <=> Alpha-D-Ribose 1-phosphate + Xanthine | cytosol | 2.4.2.1 | PREBIDRAFT_RS04280 [WP_004339315_1] | -
Purine-nucleoside phosphorylase (Adenosine) | Adenosine + Phosphate <=> Adenine + Alpha-D-Ribose 1-phosphate | cytosol | 2.4.2.1 | PREBIDRAFT_RS04280 [WP_004339315_1] or PREBIDRAFT_RS10575 [WP_004339904_1] | -
Adenine phosphoribosyltransferase | Adenine + 5-Phospho-alpha-D-ribose 1-diphosphate => AMP + Diphosphate | cytosol | 2.4.2.8 | PREBIDRAFT_RS05850 [WP_004336309_1] | -
Purine-nucleoside phosphorylase (Guanosine) | Guanosine + Phosphate <=> Guanine + Alpha-D-Ribose 1-phosphate | cytosol | 2.4.2.15 | PREBIDRAFT_RS04280 [WP_004339315_1] or PREBIDRAFT_RS10575 [WP_004339904_1] | -
Guanine phosphoribosyltransferase | Guanine + 5-Phospho-alpha-D-ribose 1-diphosphate => GMP + Diphosphate | cytosol | 2.4.2.8 | hpt [WP_004335756_1] or PREBIDRAFT_RS05850 [WP_004336309_1] | -
Guanylate kinase (GMP:ATP) | ATP + GMP <=> ADP + GDP | cytosol | 2.7.4.8 | gmk [WP_004335892_1] | -
5'-nucleotidase (GMP) | GMP + H2O => Guanosine + Phosphate | cytosol | 3.1.3.5 | surE [WP_004337118_1] or WP_004339023.1 or PREBIDRAFT_RS07230 [WP_004339567_1] | -
Xanthine phosphoribosyltransferase | 5-Phospho-alpha-D-ribose 1-diphosphate + Xanthine => Diphosphate + Xanthosine 5'-phosphate | cytosol | 2.4.2.8 | xpt [WP_004337345_1] | -
5'-nucleotidase (XMP) | H2O + Xanthosine 5'-phosphate => Phosphate + Xanthosine | cytosol | 3.1.3.5 | surE [WP_004337118_1] or WP_004339023.1 or PREBIDRAFT_RS07230 [WP_004339567_1] | -
Uracil phosphoribosyltransferase | 5-Phospho-alpha-D-ribose 1-diphosphate + Uracil => Diphosphate + UMP | cytosol | 2.4.2.9 | upp [WP_004337950_1] | -
5'-nucleotidase (UMP) | H2O + UMP => Phosphate + Uridine | cytosol | 3.1.3.5 | surE [WP_004337118_1] or WP_004339023.1 or PREBIDRAFT_RS07230 [WP_004339567_1] | -
Uridine kinase  ATPUridine | ATP + Uridine => ADP + H+ + UMP | cytosol | 2.7.1.48 | PREBIDRAFT_RS05470 [WP_004337268_1] or udk [WP_004337739_1] | -
UMP kinase | ATP + UMP <=> ADP + UDP | cytosol | 2.7.4.4 | pyrH [WP_004336759_1] or cmk [WP_004337774_1] | -
Uridine kinase (GTP:Uridine) | GTP + Uridine => GDP + H+ + UMP | cytosol | 2.7.1.48 | PREBIDRAFT_RS05470 [WP_004337268_1] or udk [WP_004337739_1] | -
Cytosine deaminase | Cytosine + H+ + H2O => Ammonium + Uracil | cytosol | 3.5.4.1 | PREBIDRAFT_RS00250 [WP_004336762_1] | -
Cytidylate kinase (CMP) | ATP + CMP <=> ADP + CDP | cytosol | 2.7.4.25 | cmk [WP_004337774_1] | -
Ribonucleoside-diphosphate reductase (CDP) | CDP + Reduced thioredoxin => DCDP + H2O + Oxidized thioredoxin | cytosol | 1.17.4.1 | PREBIDRAFT_RS00510 [WP_004336238_1] or trxA [WP_004337337_1] or (PREBIDRAFT_RS04875 [WP_004338816_1] and PREBIDRAFT_RS04870 [WP_004338818_1]) | -
Cytidylate kinase (dCMP) | ATP + DCMP <=> ADP + DCDP | cytosol | 2.7.4.25 | cmk [WP_004337774_1] | -
Diguanylate cyclase | 2 GTP => 2 Diphosphate + Cyclic diguanosine monophosphate | cytosol | - | PREBIDRAFT_RS04550 [WP_004291471_1] or PREBIDRAFT_RS04640 [WP_004336899_1] or rprY [WP_004336919_1] or PREBIDRAFT_RS01045 [WP_004336920_1] | -
GTP diphosphohydrolase | GTP + 2 H2O => GMP + 2 H+ + 2 Phosphate | cytosol | 3.6.1.5 | PREBIDRAFT_RS07985 [WP_036875664_1] | -
GTP amine hydrolysis (spontaneous) | GTP + H+ + H2O => Ammonium + XTP | cytosol | - | none (spontaneous) | -
Nucleoside triphosphate pyrophosphorylase (xtp) | H2O + XTP => H+ + Diphosphate + Xanthosine 5'-phosphate | cytosol | 3.6.1.66 | PREBIDRAFT_RS05765 [WP_004336745_1] | -
Linear diguanylate phosphodiesterase | H2O + 5-Phosphoguanylyl(3->5)guanosine => 2 GMP + H+ | cytosol | - | - | -
Nucleoside-diphosphate kinase (ATP:UDP) | ATP + UDP <=> ADP + UTP | cytosol | 2.7.4.6 | - | -
Nucleoside triphosphate pyrophosphorylase (utp) | H2O + UTP => H+ + Diphosphate + UMP | cytosol | 3.6.1.8 | mazG [WP_004339869_1] | -
Ribonucleoside triphosphate reductase  UTP | Reduced thioredoxin + UTP => DUTP + H2O + Oxidized thioredoxin | cytosol | 1.17.4.2 | WP_036861934.1 | -
DUTP diphosphatase | DUTP + H2O => DUMP + H+ + Diphosphate | cytosol | 3.6.1.23 | dut [WP_004339352_1] | -
5'-nucleotidase (dUMP) | DUMP + H2O => Deoxyuridine + Phosphate | cytosol | 3.1.3.89 | surE [WP_004337118_1] or WP_004339023.1 | -
Deoxyuridine kinase (ATP:Deoxyuridine) | ATP + Deoxyuridine => ADP + DUMP + H+ | cytosol | 2.7.1.21 | PREBIDRAFT_RS09210 [WP_004337367_1] | -
Thymidylate synthase | DUMP + 5,10-Methylenetetrahydrofolate => 7,8-Dihydrofolate + DTMP | cytosol | 2.1.1.45 | PREBIDRAFT_RS02720 [WP_004336124_1] or PREBIDRAFT_RS00615 [WP_004338955_1] | -
DTMP kinase | ATP + DTMP <=> ADP + DTDP | cytosol | 2.7.4.9 | - | -
Nucleoside-diphosphate kinase (ATP:dTDP) | ATP + DTDP <=> ADP + DTTP | cytosol | 2.7.4.6 | - | -
Nucleoside triphosphate pyrophosphorylase (dttp) | DTTP + H2O => DTMP + H+ + Diphosphate | cytosol | 3.6.1.19 | mazG [WP_004339869_1] | -
5'-nucleotidase (dTMP) | DTMP + H2O => Phosphate + Thymidine | cytosol | 3.1.3.89 | surE [WP_004337118_1] or WP_004339023.1 | -
Thymidine kinase (ATP:thymidine) | ATP + Thymidine => ADP + DTMP + H+ | cytosol | 2.7.1.21 | PREBIDRAFT_RS09210 [WP_004337367_1] | -
Uridylate kinase (dUMP) | ATP + DUMP <=> ADP + DUDP | cytosol | 2.7.4.9 | pyrH [WP_004336759_1] or cmk [WP_004337774_1] | -
Nucleoside-diphosphate kinase (ATP:dUDP) | ATP + DUDP <=> ADP + DUTP | cytosol | 2.7.4.6 | - | -
Nicotinate-nucleotide adenylyltransferase | ATP + H+ + Nicotinate D-ribonucleotide <=> Deamino-NAD+ + Diphosphate | cytosol | 2.7.7.18 | nadD [WP_004335893_1] | -
5'-nucleotidase (CMP) | CMP + H2O => Cytidine + Phosphate | cytosol | 3.1.3.91 | surE [WP_004337118_1] or WP_004339023.1 or PREBIDRAFT_RS07230 [WP_004339567_1] | -
Cytidine deaminase | Cytidine + H+ + H2O => Ammonium + Uridine | cytosol | 3.5.4.5 | PREBIDRAFT_RS05560 [WP_004336703_1] | -
ATP:cytidine 5'-phosphotransferase | ATP + Cytidine => ADP + CMP + H+ | cytosol | 2.7.1.48 | udk [WP_004337739_1] | -
Cytidine kinase (GTP) | Cytidine + GTP => CMP + GDP + H+ | cytosol | 2.7.1.48 | PREBIDRAFT_RS05470 [WP_004337268_1] or udk [WP_004337739_1] | -
5'-nucleotidase (AMP) | AMP + H2O => Adenosine + Phosphate | cytosol | 3.1.3.5 | surE [WP_004337118_1] or WP_004339023.1 or PREBIDRAFT_RS07230 [WP_004339567_1] | -
Adenosine kinase | Adenosine + ATP => ADP + AMP + H+ | cytosol | 2.7.1.74 | PREBIDRAFT_RS07180 [WP_004335755_1] or PREBIDRAFT_RS08790 [WP_004338547_1] | -
Nucleoside-triphosphatase (GTP) | GTP + H2O => GDP + H+ + Phosphate | cytosol | 3.6.5.6 | PREBIDRAFT_RS05765 [WP_004336745_1] or rsgA [WP_004337093_1] | -
Nucleoside-triphosphatase (CTP) | CTP + H2O => CDP + H+ + Phosphate | cytosol | 3.6.1.5 | PREBIDRAFT_RS05765 [WP_004336745_1] or rsgA [WP_004337093_1] | -
Nucleoside triphosphate pyrophosphorylase (gtp) | GTP + H2O => GMP + H+ + Diphosphate | cytosol | 3.6.1.8 | mazG [WP_004339869_1] | -
Nucleoside triphosphate pyrophosphorylase (ctp) | CTP + H2O => CMP + H+ + Diphosphate | cytosol | 3.6.1.8 | mazG [WP_004339869_1] | -
Nucleoside triphosphate pyrophosphorylase (atp) | ATP + H2O => AMP + H+ + Diphosphate | cytosol | 3.6.1.8 | mazG [WP_004339869_1] | -
Ribonucleoside-diphosphate reductase (ADP) | ADP + Reduced thioredoxin => DADP + H2O + Oxidized thioredoxin | cytosol | 1.17.4.1 | PREBIDRAFT_RS00510 [WP_004336238_1] or trxA [WP_004337337_1] or (PREBIDRAFT_RS04875 [WP_004338816_1] and PREBIDRAFT_RS04870 [WP_004338818_1]) | -
Deoxyadenylate kinase | ATP + DAMP <=> ADP + DADP | cytosol | 2.7.4.3 | PREBIDRAFT_RS07180 [WP_004335755_1] or PREBIDRAFT_RS00370 [WP_004336786_1] | -
Ribonucleoside-diphosphate reductase (GDP) | GDP + Reduced thioredoxin => DGDP + H2O + Oxidized thioredoxin | cytosol | 1.17.4.1 | PREBIDRAFT_RS00510 [WP_004336238_1] or trxA [WP_004337337_1] or (PREBIDRAFT_RS04875 [WP_004338816_1] and PREBIDRAFT_RS04870 [WP_004338818_1]) | -
Deoxyguanylate kinase (dGMP:ATP) | ATP + DGMP <=> ADP + DGDP | cytosol | 2.7.4.8 | gmk [WP_004335892_1] | -
Ribonucleoside-diphosphate reductase (UDP) | Reduced thioredoxin + UDP => DUDP + H2O + Oxidized thioredoxin | cytosol | 1.17.4.1 | PREBIDRAFT_RS00510 [WP_004336238_1] or trxA [WP_004337337_1] or (PREBIDRAFT_RS04875 [WP_004338816_1] and PREBIDRAFT_RS04870 [WP_004338818_1]) | -
Ribonucleoside triphosphate reductase  ATP | ATP + Reduced thioredoxin => DATP + H2O + Oxidized thioredoxin | cytosol | 1.17.4.2 | WP_036861934.1 | -
Nucleoside triphosphate pyrophosphorylase (datp) | DATP + H2O => DAMP + H+ + Diphosphate | cytosol | 3.6.1.19 | mazG [WP_004339869_1] | -
5'-nucleotidase (dAMP) | DAMP + H2O => Deoxyadenosine + Phosphate | cytosol | 3.1.3.89 | surE [WP_004337118_1] or WP_004339023.1 | -
Ribonucleoside-triphosphate reductase (ATP) (flavodoxin) | ATP + Flavodoxin (reduced) - obsolete => DATP + H2O + Flavodoxin (oxidized) - obsolete | cytosol | - | - | -
Ribonucleoside triphosphate reductase  GTP | GTP + Reduced thioredoxin => DGTP + H2O + Oxidized thioredoxin | cytosol | 1.17.4.2 | WP_036861934.1 | -
Nucleoside triphosphate pyrophosphorylase (dgtp) | DGTP + H2O => DGMP + H+ + Diphosphate | cytosol | 3.6.1.19 | mazG [WP_004339869_1] | -
5'-nucleotidase (dGMP) | DGMP + H2O => Deoxyguanosine + Phosphate | cytosol | 3.1.3.89 | surE [WP_004337118_1] or WP_004339023.1 | -
Nucleoside triphosphate tripolyhydrolase | DGTP + H2O => Deoxyguanosine + Inorganic triphosphate | cytosol | 3.1.5.1 | dgt [WP_036861431_1] | -
Ribonucleoside triphosphate reductase  CTP | CTP + Reduced thioredoxin => DCTP + H2O + Oxidized thioredoxin | cytosol | 1.17.4.2 | WP_036861934.1 | -
Nucleoside triphosphate pyrophosphorylase (dctp) | DCTP + H2O => DCMP + H+ + Diphosphate | cytosol | 3.6.1.65 | mazG [WP_004339869_1] | -
5'-nucleotidase (dCMP) | DCMP + H2O => Deoxycytidine + Phosphate | cytosol | 3.1.3.89 | surE [WP_004337118_1] or WP_004339023.1 | -
Deoxycytidine deaminase | Deoxycytidine + H+ + H2O => Deoxyuridine + Ammonium | cytosol | 3.5.4.5 | PREBIDRAFT_RS05560 [WP_004336703_1] | -

Genes: WP_004339023.1, PREBIDRAFT_RS07180, gmk, PREBIDRAFT_RS08790, PREBIDRAFT_RS05850, lysS, PREBIDRAFT_RS00250, PREBIDRAFT_RS05560, udk, PREBIDRAFT_RS05470, cmk, PREBIDRAFT_RS00370, PREBIDRAFT_RS04550, PREBIDRAFT_RS04640, rprY, PREBIDRAFT_RS01045, PREBIDRAFT_RS09210, PREBIDRAFT_RS04280, PREBIDRAFT_RS10575, dut, PREBIDRAFT_RS07985, PREBIDRAFT_RS10205, hpt, nadD, surE, PREBIDRAFT_RS07230, rsgA, PREBIDRAFT_RS05765, mazG, dgt, PREBIDRAFT_RS00510, trxA, PREBIDRAFT_RS04875, PREBIDRAFT_RS04870, WP_036861934.1, PREBIDRAFT_RS02720, PREBIDRAFT_RS00615, pyrH, upp, xpt

Subsystem: Nucleotide Salvage Pathway